ROS detoxification in Staphylococcus aureus subsp aureus CIG1524
Subsystem of AGORA2 Staphylococcus aureus subsp aureus CIG1524, a genome-scale metabolic model of Staphylococcus aureus subsp aureus CIG1524, version 2.01. It holds 3 reactions and 8 genes.

- 2 proton + 2 superoxide -> Hydrogen peroxide + O2 in the cytosol. Superoxide Dismutase (EC 1.15.1.1), encoded by (DH38_RS07200 or DH38_RS13630) or (DH38_RS07200 or DH38_RS13630).
- Hydrogen peroxide + Reduced thioredoxin -> 2 Water + Oxidized thioredoxin in the cytosol. hydrogen peroxide reductase (thioredoxin) (EC 1.11.1.7), encoded by DH38_RS10450 or DH38_RS10425 or DH38_RS11575 or DH38_RS15645 or DH38_RS05830.
- 2 Hydrogen peroxide -> 2 Water + O2 in the cytosol. Hydrogen-Peroxide:Hydrogen-Peroxide Oxidoreductase Ec:1.11.1.6, encoded by DH38_RS12580.